blankName (JBiaggi/GECKO): Lysine biosynthesis
Organism: Yarrowia lipolytica CLIB122
18 reactions and 10 genes.

1. homocitrate synthase
   2-oxoglutarate [mitochondrion] + H2O [mitochondrion] + acetyl-CoA [mitochondrion] + 5.00473 prot_Q12726 [cytoplasm] → H+_p+1 [mitochondrion] + coenzyme A [mitochondrion] + homocitrate [mitochondrion]
   Genes: YALI0F31075g

2. homoaconitase
   homocitrate [mitochondrion] + 8.19833 prot_Q6C791 [cytoplasm] → H2O [mitochondrion] + but-1-ene-1,2,4-tricarboxylic acid [mitochondrion]
   Genes: YALI0E02728g

3. homoaconitase (reversible)
   H2O [mitochondrion] + but-1-ene-1,2,4-tricarboxylic acid [mitochondrion] + 1.88197 prot_Q6C791 [cytoplasm] → homocitrate [mitochondrion]
   Genes: YALI0E02728g

4. homoacontinate hydratase
   H2O [mitochondrion] + but-1-ene-1,2,4-tricarboxylic acid [mitochondrion] + 1.88197 prot_Q6C791 [cytoplasm] → homoisocitrate [mitochondrion]
   Genes: YALI0E02728g

5. homoacontinate hydratase (reversible)
   homoisocitrate [mitochondrion] + 38.061 prot_Q6C791 [cytoplasm] → H2O [mitochondrion] + but-1-ene-1,2,4-tricarboxylic acid [mitochondrion]
   Genes: YALI0E02728g

6. homoisocitrate dehydrogenase
   NAD [mitochondrion] + homoisocitrate [mitochondrion] + 0.643448 prot_Q6C9K0 [cytoplasm] → H+_p+1 [mitochondrion] + NADH [mitochondrion] + carbon dioxide [mitochondrion] + 2-oxoadipic acid [mitochondrion]
   Genes: YALI0D10593g

7. homocitrate synthase
   acetyl-CoA [nucleus] + 2-oxoglutarate [nucleus] + H2O [nucleus] + 5.00473 prot_Q12726 [cytoplasm] → coenzyme A [nucleus] + H+_p+1 [nucleus] + homocitrate [nucleus]
   Genes: YALI0F31075g

8. 2-aminoadipate transaminase
   2-oxoadipic acid + L-glutamate + 1.52036 prot_Q6C6L9 → 2-oxoglutarate + L-2-aminoadipate  (cytoplasm)
   Genes: YALI0E08360g

9. 2-aminoadipate transaminase (reversible)
   2-oxoglutarate + L-2-aminoadipate + 1.73809 prot_Q6C6L9 → 2-oxoadipic acid + L-glutamate  (cytoplasm)
   Genes: YALI0E08360g

10. 2-aminoadipate transaminase
   2-oxoadipic acid + L-glutamate + 0.0739788 prot_Q6C551 → 2-oxoglutarate + L-2-aminoadipate  (cytoplasm)
   Genes: YALI0E20977g

11. 2-aminoadipate transaminase (reversible)
   2-oxoglutarate + L-2-aminoadipate + 0.027448 prot_Q6C551 → 2-oxoadipic acid + L-glutamate  (cytoplasm)
   Genes: YALI0E20977g

12. 2-aminoadipate transaminase
   2-oxoadipic acid + L-glutamate + 8.64733 prot_Q6C490 → 2-oxoglutarate + L-2-aminoadipate  (cytoplasm)
   Genes: YALI0E28787g

13. 2-aminoadipate transaminase (reversible)
   2-oxoglutarate + L-2-aminoadipate + 1.77434 prot_Q6C490 → 2-oxoadipic acid + L-glutamate  (cytoplasm)
   Genes: YALI0E28787g

14. saccharopine dehydrogenase (NADP, L-glutamate forming)
   H+_p+1 + NADPH + L-glutamate + L-allysine + 1.89852 prot_Q6C844 → H2O + NADP(+) + L-saccharopine  (cytoplasm)
   Genes: YALI0D22891g

15. saccharopine dehydrogenase (NADP, L-glutamate forming) (reversible)
   H2O + NADP(+) + L-saccharopine + 1.90294 prot_Q6C844 → H+_p+1 + NADPH + L-glutamate + L-allysine  (cytoplasm)
   Genes: YALI0D22891g

16. L-aminoadipate-semialdehyde dehydrogenase (NADPH)
   H+_p+1 + NADPH + L-2-aminoadipate + 0.122218 prot_Q6C6I2 + 0.649617 prot_Q6C6T5 → H2O + NADP(+) + L-allysine  (cytoplasm)
   Genes: YALI0E06457g and YALI0E09306g

17. saccharopine dehydrogenase (NAD, L-lysine forming) (reversible)
   H+_p+1 + NADH + 2-oxoglutarate + L-lysine + 0.600059 prot_P38997 → NAD + H2O + L-saccharopine  (cytoplasm)
   Genes: YALI0B15444g

18. saccharopine dehydrogenase (NAD, L-lysine forming)
   NAD + H2O + L-saccharopine + 0.157233 prot_P38997 → H+_p+1 + NADH + 2-oxoglutarate + L-lysine  (cytoplasm)
   Genes: YALI0B15444g

Genes: YALI0F31075g, YALI0E08360g, YALI0E20977g, YALI0E28787g, YALI0E02728g, YALI0D10593g, YALI0E06457g, YALI0E09306g, YALI0B15444g, YALI0D22891g